One subsystem of model_Formicicum_BIT2 (pg42876/Formicicum_project), a genome-scale metabolic model of an organism or community that the file does not name: 46 reactions and 5 genes.
The model file names no subsystems; reactions are grouped by the subsystem or pathway that their identifiers have in BiGG, VMH, KEGG or MetaCyc, so a group may be only a fragment of its pathway.

reaction | equation | compartment | EC | gene rule | PMID
atp_c + coa_c + R_3hpba_c → amp_c + ppi_c + R_3hpbcoa_c | CoA + ATP + 3 Hydroxyphenylbutanoic acid -> AMP + Diphosphate + 3 Hydroxyphenylbutanoyl CoA | cytosol | - | EKF86941 or EKF84717 or EKF86099 or EKF85417 | -
h_c + nadph_c + 3opbcoa_c ⇌ nadp_c + R_3hpbcoa_c | 3 Oxophenylbutanoyl CoA + H+ + NADPH <-> NADP+ + 3 Hydroxyphenylbutanoyl CoA | cytosol | - | EKF86263 | -
atp_c + coa_c + R_3h6atha_c → amp_c + ppi_c + R_3h6athcoa_c | CoA + ATP + 3 Hydroxy 6acetylthiohexanoic acid -> AMP + Diphosphate + 3 Hydroxy 6 acetylthiohexanoyl CoA | cytosol | - | EKF86941 or EKF84717 or EKF86099 or EKF85417 | -
h_c + nadph_c + 3o6athcoa_c ⇌ nadp_c + R_3h6athcoa_c | H+ + NADPH + 3 Oxo 6 acetylthiohexanoyl CoA <-> NADP+ + 3 Hydroxy 6 acetylthiohexanoyl CoA | cytosol | - | EKF86263 | -
h_c + nadph_c + 3odd5coa_c ⇌ nadp_c + R_3htd5coa_c | H+ + NADPH + 3 oxo 5Z tetradecenyl CoA <-> NADP+ + 3 hydroxy 5Z tetradecenyl CoA | cytosol | - | EKF86263 | -
h_c + nadph_c + 3otdccoa_c ⇌ nadp_c + R_3hcmrs7ecoa_c | H+ + NADPH + 3 oxo 7Z tetradecenyl CoA <-> NADP+ + (R)-3-hydroxy-cis-myristol-7-eoyl-CoA | cytosol | - | EKF86263 | -
atp_c + coa_c + R_3hpnona_c → amp_c + ppi_c + R_3hpnonacoa_c | CoA + ATP + 3 Hydroxy 9 phenylnonanoic acid -> AMP + Diphosphate + 3 Hydroxyphenylnonanoyl CoA | cytosol | - | EKF86941 or EKF84717 or EKF86099 or EKF85417 | -
h_c + nadph_c + 3opnonacoa_c ⇌ nadp_c + R_3hpnonacoa_c | H+ + NADPH + 3 Oxophenylnonanoyl CoA <-> NADP+ + 3 Hydroxyphenylnonanoyl CoA | cytosol | - | EKF86263 | -
atp_c + coa_c + R_3hphpa_c → amp_c + ppi_c + R_3hphpcoa_c | CoA + ATP + 3 Hydroxy 7 phenylheptanoic acid -> AMP + Diphosphate + 3 Hydroxyphenylheptanoyl CoA | cytosol | - | EKF86941 or EKF84717 or EKF86099 or EKF85417 | -
h_c + nadph_c + 3ophpcoa_c ⇌ nadp_c + R_3hphpcoa_c | H+ + 3 Oxophenylheptanoyl CoA + NADPH <-> NADP+ + 3 Hydroxyphenylheptanoyl CoA | cytosol | - | EKF86263 | -
atp_c + coa_c + R_3hpocta_c → amp_c + ppi_c + R_3hpoctacoa_c | 3 Hydroxy 8 phenyloctanoic acid + CoA + ATP -> AMP + Diphosphate + 3 Hydroxyphenyloctanoyl CoA | cytosol | - | EKF86941 or EKF84717 or EKF86099 or EKF85417 | -
h_c + nadph_c + 3opoctacoa_c ⇌ nadp_c + R_3hpoctacoa_c | 3 Oxophenyloctanoyl CoA + H+ + NADPH <-> NADP+ + 3 Hydroxyphenyloctanoyl CoA | cytosol | - | EKF86263 | -
atp_c + coa_c + R_3hppta_c → amp_c + ppi_c + R_3hpptcoa_c | CoA + ATP + 3 Hydroxy 5 phenylpentanoic acic -> AMP + Diphosphate + 3 Hydroxyphenylpentanoyl CoA | cytosol | - | EKF86941 or EKF84717 or EKF86099 or EKF85417 | -
h_c + nadph_c + 3opptcoa_c ⇌ nadp_c + R_3hpptcoa_c | 3 Oxophenylpentanoyl CoA + H+ + NADPH <-> NADP+ + 3 Hydroxyphenylpentanoyl CoA | cytosol | - | EKF86263 | -
atp_c + coa_c + R_3hphxa_c → amp_c + ppi_c + R_3hphxacoa_c | CoA + 3 Hydroxy 6 phenylhexanoic acid + ATP -> AMP + Diphosphate + 3 Hydroxyphenylhexanoyl CoA | cytosol | - | EKF86941 or EKF84717 or EKF86099 or EKF85417 | -
h_c + nadph_c + 3ophxacoa_c ⇌ nadp_c + R_3hphxacoa_c | H+ + NADPH + 3 Oxophenylhexanoyl CoA <-> NADP+ + 3 Hydroxyphenylhexanoyl CoA | cytosol | - | EKF86263 | -
h_c + nadph_c + 3opdecacoa_c ⇌ nadp_c + R_3hpdecacoa_c | H+ + 3 Oxophenyldecanoyl CoA + NADPH <-> NADP+ + 3 Hydroxyphenyldecanoyl CoA | cytosol | - | EKF86263 | -
3otdcoa_c + h_c + nadph_c ⇌ nadp_c + R_3hmrscoa_c | H+ + NADPH + 3-Oxotetradecanoyl-CoA <-> NADP+ + (R)-3-hydroxytetradecanoyl-coa | cytosol | 1.1.1.36 | EKF86263 | -
h_c + nadph_c + 3ohd58coa_c ⇌ nadp_c + R_3htd58coa_c | H+ + NADPH + 3 oxo 5Z 8Z tetradec dienyl CoA <-> NADP+ + 3 hydroxy 5Z 8Z tetradecedienyl CoA | cytosol | - | EKF86263 | -
h_c + nadph_c + 3odec4coa_c ⇌ nadp_c + R3hdec4coa_c | H+ + 3 oxo 4Z decenoyl CoA + NADPH <-> NADP+ + 3 Hydroxy 4Z decenoyl CoA | cytosol | - | EKF86263 | -
3odcoa_c + h_c + nadph_c ⇌ nadp_c + R_3hdcoa_c | H+ + 3-Oxodecanoyl-CoA + NADPH <-> NADP+ + (R)-Hydroxydecanoyl-CoA | cytosol | 1.1.1.36 | EKF86263 | -
3oddcoa_c + h_c + nadph_c ⇌ nadp_c + R_3hddcoa_c | 3-Oxododecanoyl-CoA + H+ + NADPH <-> NADP+ + (R)-3-Hydroxydodecanoyl-CoA | cytosol | - | EKF86263 | -
atp_c + coa_c + R_3hdd6e_c → amp_c + ppi_c + R_3hdd6coa_c | CoA + ATP + 3 Hydroxydodecanoic 6 en acid -> AMP + Diphosphate + 3 hydroxy 6Z dodedecenyl CoA | cytosol | - | EKF86941 or EKF84717 or EKF86099 or EKF85417 | -
h_c + nadph_c + 3odd6coa_c ⇌ nadp_c + R_3hdd6coa_c | H+ + NADPH + 3 oxo 6Z dodedecenyl CoA <-> NADP+ + 3 hydroxy 6Z dodedecenyl CoA | cytosol | - | EKF86263 | -
h_c + nadph_c + 3oddccoa_c ⇌ nadp_c + R_3hcddec5ecoa_c | 3 oxo 5Z dodedecenyl CoA + H+ + NADPH <-> NADP+ + (R)-Hydroxydodecanoyl-5-en-CoA | cytosol | - | EKF86263 | -
atp_c + coa_c + R_3hpdeca_c → amp_c + ppi_c + R_3hpdecacoa_c | CoA + ATP + 3 Hydroxy 10 phenyldecanoic acid -> AMP + Diphosphate + 3 Hydroxyphenyldecanoyl CoA | cytosol | - | EKF86941 or EKF84717 or EKF86099 or EKF85417 | -
atp_c + coa_c + R_3hhdca_c → amp_c + ppi_c + R_3hhdcoa_c | CoA + ATP + 3 Hydroxyhexadecanoic acid -> AMP + Diphosphate + 3 Hydroxyhexadecanoyl CoA | cytosol | - | EKF86941 or EKF84717 or EKF86099 or EKF85417 | -
atp_c + coa_c + R_3hcmrs7e_c → amp_c + ppi_c + R_3hcmrs7ecoa_c | CoA + ATP + 3 hydroxy cis myristol 7 en -> AMP + Diphosphate + (R)-3-hydroxy-cis-myristol-7-eoyl-CoA | cytosol | - | EKF86941 or EKF84717 or EKF86099 or EKF85417 | -
atp_c + coa_c + R_3htd58e_c → amp_c + ppi_c + R_3htd58coa_c | 3 hydroxy 5Z 8Z tetradecedienic acid + CoA + ATP -> AMP + Diphosphate + 3 hydroxy 5Z 8Z tetradecedienyl CoA | cytosol | - | EKF86941 or EKF84717 or EKF86099 or EKF85417 | -
atp_c + coa_c + R_3httdca_c → amp_c + ppi_c + R_3hmrscoa_c | CoA + ATP + 3 Hydroxytetradecanoic acid -> AMP + Diphosphate + (R)-3-hydroxytetradecanoyl-coa | cytosol | - | EKF86941 or EKF84717 or EKF86099 or EKF85417 | -
atp_c + coa_c + R_3hdda_c → amp_c + ppi_c + R_3hddcoa_c | CoA + ATP + 3 Hydroxydodecanoic acid -> AMP + Diphosphate + (R)-3-Hydroxydodecanoyl-CoA | cytosol | - | EKF86941 or EKF84717 or EKF86099 or EKF85417 | -
atp_c + coa_c + R_3hdd5ea_c → amp_c + ppi_c + R_3hcddec5ecoa_c | 3 Hydroxydodecanoic 5 en acid + CoA + ATP -> AMP + Diphosphate + (R)-Hydroxydodecanoyl-5-en-CoA | cytosol | - | EKF86941 or EKF84717 or EKF86099 or EKF85417 | -
atp_c + coa_c + R_3hdcaa_c → amp_c + ppi_c + R_3hdcoa_c | CoA + ATP + 3 hydroxydecanoic acid -> AMP + Diphosphate + (R)-Hydroxydecanoyl-CoA | cytosol | - | EKF86941 or EKF84717 or EKF86099 or EKF85417 | -
atp_c + coa_c + R3hdec4e_c → amp_c + ppi_c + R3hdec4coa_c | CoA + ATP + 3 Hydroxy 4Z decenic acid -> AMP + Diphosphate + 3 Hydroxy 4Z decenoyl CoA | cytosol | - | EKF86941 or EKF84717 or EKF86099 or EKF85417 | -
h_c + nadph_c + 3ohpcoa_c ⇌ nadp_c + R_3hhpcoa_c | H+ + NADPH + 3 oxoheptanoyl CoA <-> NADP+ + 3 Hydroxyheptanoyl CoA | cytosol | - | EKF86263 | -
atp_c + coa_c + bhb_c → amp_c + ppi_c + 3hbcoa__R_c | CoA + ATP + (R)-3-Hydroxybutanoate -> AMP + Diphosphate + (R)-3-Hydroxybutyryl-CoA | cytosol | - | EKF86941 or EKF84717 or EKF86099 or EKF85417 | -
atp_c + coa_c + R_3hpt_c → amp_c + ppi_c + R_3hptcoa_c | CoA + ATP + 3 Hydroxypentanoic acid -> AMP + Diphosphate + 3 Hydroxpypentoyl CoA | cytosol | - | EKF86941 or EKF84717 or EKF86099 or EKF85417 | -
3oocoa_c + h_c + nadph_c ⇌ nadp_c + R_3hocoa_c | H+ + 3-Oxooctanoyl-CoA + NADPH <-> NADP+ + (R)-Hydroxyoctanoyl-CoA | cytosol | 1.1.1.36 | EKF86263 | -
h_c + nadph_c + 3ononacoa_c ⇌ nadp_c + R_3hnonacoa_c | H+ + NADPH + 3 Oxononanoyl CoA <-> NADP+ + 3 Hydroxynonanoyl CoA | cytosol | - | EKF86263 | -
atp_c + coa_c + R_3hhxa_c → amp_c + ppi_c + R_3hhcoa_c | CoA + ATP + 3 hydroxyhexanoic acid -> AMP + Diphosphate + (R)-Hydroxyhexanoyl-CoA | cytosol | - | EKF86941 or EKF84717 or EKF86099 or EKF85417 | -
3ohcoa_c + h_c + nadph_c ⇌ nadp_c + R_3hhcoa_c | H+ + 3-Oxohexanoyl-CoA + NADPH <-> NADP+ + (R)-Hydroxyhexanoyl-CoA | cytosol | 1.1.1.36 | EKF86263 | -
atp_c + coa_c + R_3hhpa_c → amp_c + ppi_c + R_3hhpcoa_c | 3 hydroxyheptanoic acid + CoA + ATP -> AMP + Diphosphate + 3 Hydroxyheptanoyl CoA | cytosol | - | EKF86941 or EKF84717 or EKF86099 or EKF85417 | -
atp_c + coa_c + R_3hocta_c → amp_c + ppi_c + R_3hocoa_c | CoA + ATP + 3 hydroxyoctanoic acid -> AMP + Diphosphate + (R)-Hydroxyoctanoyl-CoA | cytosol | - | EKF86941 or EKF84717 or EKF86099 or EKF85417 | -
atp_c + coa_c + R_3hnonaa_c → amp_c + ppi_c + R_3hnonacoa_c | CoA + ATP + 3 hydroxynonanoic acid -> AMP + Diphosphate + 3 Hydroxynonanoyl CoA | cytosol | - | EKF86941 or EKF84717 or EKF86099 or EKF85417 | -
atp_c + coa_c + R_3h4atba_c → amp_c + ppi_c + R_3h4atbcoa_c | CoA + ATP + 3 Hydroxy 4 acetylthiobutanoic acid -> AMP + Diphosphate + 3 Hydroxy 4 acetylthiobutanyl CoA | cytosol | - | EKF86941 or EKF84717 or EKF86099 or EKF85417 | -
atp_c + coa_c + R_3htd5e_c → amp_c + ppi_c + R_3htd5coa_c | 3 hydroxy 5Z tetradecenic acid + CoA + ATP -> AMP + 3 hydroxy 5Z tetradecenyl CoA + Diphosphate | cytosol | - | EKF86941 or EKF84717 or EKF86099 or EKF85417 | -

Subsystem: PHAs Metabolism